AGORA2 Streptococcus sanguinis SK1056: Vitamin A metabolism
Organism: Streptococcus sanguinis SK1056
4 reactions and 8 genes.

1. Retinol Dehydrogenase (All-Trans) (RDH1), EC 1.1.1.1, 1.1.1.105
   NAD+ + All-trans-Retinol <=> H+ + NADH + All-trans-Retinal  (cytosol)
   Genes: HMPREF9393_RS11060 or WP_002896393.1 or HMPREF9393_RS04465 or HMPREF9393_RS06310 or HMPREF9393_RS08615

2. Retinol Isomerase (11-Cis) (RETI1), EC 5.2.1.7
   All-trans-Retinol <=> 11-cis-retinol  (cytosol)
   Genes: tpiA [WP_002900651.1]

3. Long-Chain-Alcohol O-Fatty-Acyltransferase (HMR_6671), EC 2.3.1.75, 2.3.1.76, 2.3.1.135
   Palmitoyl-CoA (n-C16:0CoA) + 11-cis-retinol <=> 11-Cis-Retinyl-Palmitate + CoA  (cytosol)
   Genes: WP_002921144.1 or HMPREF9393_RS02930

4. Acyl-CoA:retinol O-acyltransferase (RTNLAT)
   Acyl coenzyme A + All-trans-Retinol <=> Retinyl Ester + CoA + H+  (cytosol)
   Genes: WP_002921144.1 or HMPREF9393_RS02930

Genes: WP_002921144.1, HMPREF9393_RS02930, HMPREF9393_RS11060, WP_002896393.1, HMPREF9393_RS04465, HMPREF9393_RS06310, HMPREF9393_RS08615, tpiA